AGORA2 Escherichia coli KTE172: Nucleotide salvage pathway
Organism: Escherichia coli KTE172
4 reactions and 4 genes.

1. Adenine Phosphoribosyltransferase (ADPT), EC 2.4.2.7, 2.4.2.8
   Adenine + 5-Phospho-alpha-D-ribose 1-diphosphate → AMP + Diphosphate  (cytosol)
   Genes: G434_RS03650

2. Guanine Phosphoribosyltransferase (GUAPRT), EC 2.4.2.22, 2.4.2.7, 2.4.2.8
   Guanine + 5-Phospho-alpha-D-ribose 1-diphosphate → GMP + Diphosphate  (cytosol)
   Genes: G434_RS05495 or G434_RS04620

3. Hypoxanthine Phosphoribosyltransferase (Hypoxanthine) (HXPRT), EC 2.4.2.8
   Hypoxanthine + 5-Phospho-alpha-D-ribose 1-diphosphate → IMP + Diphosphate  (cytosol)
   Genes: G434_RS05495

4. uracil phosphoribosyltransferase (UPPRT), EC 2.4.2.9
   5-Phospho-alpha-D-ribose 1-diphosphate + uracil → Diphosphate + UMP  (cytosol)
   Genes: G434_RS16070 and unknown gene

Genes: G434_RS03650, G434_RS05495, G434_RS04620, G434_RS16070